Serine Biosynthesis and Metabolism (PW333989)

Organism: Campylobacter jejuni subsp. jejuni M1
Category: Metabolic
Propagated by homology from PW000809

Description
Serine biosynthesis is a major metabolic pathway in E. coli. Its end product, serine, is not only used in protein synthesis, but also as a precursor for the biosynthesis of glycine, cysteine, tryptophan, and phospholipids. In addition, it directly or indirectly serves as a source of one-carbon units for the biosynthesis of various compounds. The biosynthesis of serine starts with 3-phosphoglyceric acid being metabolized by a NAD driven D-3-phosphoglycerate dehydrogenase / α-ketoglutarate reductase resulting in the release of a NADH, a hydrogen ion and a phosphohydroxypyruvic acid. The latter compound then interacts with an L-glutamic acid through a 3-phosphoserine aminotransferase / phosphohydroxythreonine aminotransferase resulting in oxoglutaric acid and DL-D-phosphoserine. The DL-D-phosphoserine can also be imported into the cytoplasm through a phosphonate ABC transporter. The DL-D-phosphoserine is dephosphorylated by interacting with a water molecule through a phosphoserine phosphatase resulting in the release of a phosphate and an L-serine L-serine is then metabolized by being dehydrated through either a L-serine dehydratase 2 or a L-serine dehydratase 1 resulting in the release of a water molecule, a hydrogen ion and a 2-aminoacrylic acid. The latter compound is an isomer of a 2-iminopropanoate which reacts spontaneously with a water molecule and a hydrogen ion resulting in the release of Ammonium and pyruvic acid. Pyruvic acid then interacts with a coenzyme A through a NAD driven pyruvate dehydrogenase complex resulting in the release of a NADH, a carbon dioxide and an acetyl-CoA.